Butanoate metabolism in Saccharomyces cerevisiae S288C
Subsystem of The Consensus Genome-Scale Metabolic Model of Yeast (hongzhonglu/digital_cell_course), a genome-scale metabolic model of Saccharomyces cerevisiae S288C. It holds 4 reactions and 5 genes.

- (R,R)-2,3-butanediol + NAD <-> (R)-acetoin + H+ + NADH in the cytoplasm. (R,R)-butanediol dehydrogenase (EC 1.1.1.4), encoded by BDH1. KEGG R02946; MetaNetX MNXR107844.
- 2 acetaldehyde -> (R)-acetoin in the cytoplasm. acetaldehyde condensation (EC 4.1.1.-, 4.1.1.1, 4.1.1.43, 4.1.1.74), encoded by PDC6 or PDC1 or PDC5. PMID 12902239. MetaNetX MNXR95211.
- ATP + CoA + acetoacetate -> acetoacetyl-CoA + AMP + diphosphate in the cytoplasm. Acetoacetate:CoA ligase (AMP-forming) (EC 6.2.1.16), no gene assigned. KEGG R01357; MetaNetX MNXR95136. added after the Biolog update (PR #149); rhea:16117;acetoacetate_C Source
- NAD + meso-2,3-butanediol <-> H+ + NADH + acetoin in the cytoplasm. meso-2,3-butanediol dehydrogenase (EC 1.1.1.-), encoded by BDH2 or BDH1. KEGG R10504; MetaNetX MNXR195390. New rxns from databases curation (PR #304)